One subsystem of AGORA2 Capnocytophaga ochracea F0287, a genome-scale metabolic model of Capnocytophaga ochracea F0287, version 2.01: 3 reactions and 2 genes.

- 6,7-dihydrobiopterin + H+ + NADH → NAD+ + 5,6,7,8-tetrahydrobiopterin in the cytosol. 6, 7-Dihydropteridine Reductase (EC 1.5.1.34), encoded by HMPREF1977_RS06760.
- GTP + H2O → 7,8-dihydroneopterin 3-triphosphate(4-) + Formate + H+ in the cytosol. GTP Cyclohydrolase I (EC 3.5.4.16), encoded by 873517.3.598_1.peg.
- 6,7-dihydrobiopterin + H+ + NADPH → NADP+ + 5,6,7,8-tetrahydrobiopterin in the cytosol. NADPH:6, 7-Dihydropteridine Oxidoreductase Ec:1.5.1.34, encoded by HMPREF1977_RS06760.

Genes: HMPREF1977_RS06760, 873517.3.598_1.peg

Subsystem: Tetrahydrobiopterin metabolism